1797112.0 (lanl/friendlyNets): Glycine, serine and threonine metabolism
Organism: Olsenella sp. kh2p3
19 reactions and 20 genes.
The model file names no subsystems; reactions are grouped by the subsystem or pathway that their identifiers have in BiGG, VMH, KEGG or MetaCyc, so a group may be only a fragment of its pathway.

- ATP + L-Aspartate <-> 4-Phospho-L-aspartate + ADP in the cytosol. ATP:L-aspartate 4-phosphotransferase (EC 2.7.2.4), encoded by MCR5392664.1.
- NADPH + H+ + 4-Phospho-L-aspartate -> NADP + Phosphate + L-Aspartate4-semialdehyde in the cytosol. L-Aspartate-4-semialdehyde:NADP+ oxidoreductase (phosphorylating) (EC 1.2.1.11), encoded by MCR5392663.1.
- L-Homoserine + NAD <-> NADH + H+ + L-Aspartate4-semialdehyde in the cytosol. L-Homoserine:NAD+ oxidoreductase (EC 1.1.1.3), encoded by MCR5392665.1.
- NADP + L-Homoserine <-> NADPH + H+ + L-Aspartate4-semialdehyde in the cytosol. L-Homoserine:NADP+ oxidoreductase (EC 1.1.1.3), encoded by MCR5392665.1.
- Glycerate + ATP -> 3-Phosphoglycerate + ADP + H+ in the cytosol. ATP:(R)-glycerate 3-phosphotransferase (EC 2.7.1.31), encoded by MCR5392454.1.
- NAD + 3-Phosphoglycerate <-> 3-Phosphonooxypyruvate + NADH + H+ in the cytosol. 3-Phospho-D-glycerate:NAD+ 2-oxidoreductase (EC 1.1.1.95), encoded by MCR5392251.1 or MCR5391688.1 or MCR5393016.1.
- 2-Oxoglutarate + phosphoserine <-> L-Glutamate + 3-Phosphonooxypyruvate in the cytosol. 3-Phosphoserine:2-oxoglutarate aminotransferase (EC 2.6.1.52), encoded by MCR5393015.1.
- Sarcosine + H2O + O2 -> Formaldehyde + H2O2 + Glycine in the cytosol. Sarcosine:oxygen oxidoreductase (demethylating) (EC 1.5.3.1), encoded by MCR5391939.1 and MCR5391937.1.
- H2O + Glycine + 5-10-Methylenetetrahydrofolate <-> Tetrahydrofolate + L-Serine in the cytosol. 5,10-Methylenetetrahydrofolate:glycine hydroxymethyltransferase (EC 2.1.2.1), encoded by MCR5392921.1.
- L-Serine -> Pyruvate + NH3 in the cytosol. L-serine ammonia-lyase (EC 4.2.1.13, 4.3.1.17, 4.3.1.19), encoded by MCR5393631.1 or MCR5392799.1.
- L-Serine + Homocysteine <-> (2R)-2-azaniumyl-4-{[(2R)-2-azaniumyl-2-carboxylatoethyl]sulfanyl}butanoate + H2O in the cytosol. L-serine hydro-lyase (adding homocysteine; L-cystathionine-forming) (EC 4.2.1.22), encoded by MCR5392500.1.
- S-Aminomethyldihydrolipoylprotein + Tetrahydrofolate -> Dihydrolipolprotein + NH3 + 5-10-Methylenetetrahydrofolate in the cytosol. S-aminomethyldihydrolipoylprotein:(6S)-tetrahydrofolate aminomethyltransferase (ammonia-forming) (EC 2.1.2.10), encoded by MCR5392627.1.
- L-Threonine <-> Glycine + Acetaldehyde in the cytosol. L-threonine acetaldehyde-lyase (glycine-forming) (EC 4.1.2.5), encoded by MCR5391698.1.
- L-Allothreonine <-> Glycine + Acetaldehyde in the cytosol. L-Allothreonine acetaldehyde-lyase (EC 4.1.2.48, 4.1.2.49, 4.1.2.5), encoded by MCR5391698.1.
- ATP + L-Homoserine -> O-Phospho-L-homoserine + ADP + H+ in the cytosol. ATP:L-homoserine O-phosphotransferase (EC 2.7.1.39), encoded by MCR5392667.1.
- H2O + O-Phospho-L-homoserine -> Phosphate + L-Threonine in the cytosol. O-phospho-L-homoserine phosphate-lyase (adding water;L-threonine-forming) (EC 4.2.3.1, 4.2.99.2), encoded by MCR5392666.1.
- L-Threonine -> 2-Oxobutyrate + NH3 in the cytosol. L-threonine ammonia-lyase (2-oxobutanoate-forming) (EC 4.3.1.19), encoded by MCR5392799.1.
- phosphoserine + H2O -> Phosphate + L-Serine in the cytosol. O-phospho-L-serine phosphohydrolase (EC 3.1.3.3), encoded by MCR5392982.1.
- NAD + Choline <-> Betaine aldehyde + NADH + H+ in the cytosol. choline dehydrogenase (EC 1.1.1.1), encoded by MCR5392616.1.

Genes: MCR5393631.1, MCR5392799.1, MCR5392664.1, MCR5392454.1, MCR5392921.1, MCR5391939.1, MCR5391937.1, MCR5392665.1, MCR5392663.1, MCR5392667.1, MCR5392982.1, MCR5392666.1, MCR5392251.1, MCR5391688.1, MCR5393016.1, MCR5392627.1, MCR5391698.1, MCR5392616.1, MCR5393015.1, MCR5392500.1